One subsystem of bin_151 (hariszaf/microbetag), a genome-scale metabolic model of an organism or community that the file does not name: 4 reactions and 5 genes.
The model file names no subsystems; reactions are grouped by the subsystem or pathway that their identifiers have in BiGG, VMH, KEGG or MetaCyc, so a group may be only a fragment of its pathway.

- Dodecanoyl-ACP (n-C12:0ACP) + 2 H+ + Malonyl-[acyl-carrier protein] + NADPH -> Acyl carrier protein + CO2 + H2O + NADP+ + Cis-tetradec-7-enoyl-[acyl-carrier protein] (n-C14:1) in the cytosol. Fatty acid biosynthesis (n-C14:1), encoded by bin_151_peg_2676.
- Acetyl-CoA + 23 H+ + 8 Malonyl CoA + 16 NADPH -> 8 CO2 + 9 CoA + 7 H2O + 16 NADP+ + Octadecanoate (n-C18:0) in the cytosol. B-ketoacyl synthetase (octadecanoate) (EC 2.3.1.41), encoded by (bin_151_peg_2109 and bin_151_peg_2595 and bin_151_peg_525) or (bin_151_peg_2109 and bin_151_peg_2312 and bin_151_peg_2595 and bin_151_peg_525).
- Acetyl-CoA + 22 H+ + 8 Malonyl CoA + 15 NADPH -> 8 CO2 + 9 CoA + 7 H2O + 15 NADP+ + Octadecenoate (n-C18:1) in the cytosol. B-ketoacyl synthetase (n-C18:1), encoded by (bin_151_peg_2109 and bin_151_peg_2595 and bin_151_peg_525) or (bin_151_peg_2109 and bin_151_peg_2312 and bin_151_peg_2595 and bin_151_peg_525).
- Acetyl-CoA + 19 H+ + 7 Malonyl CoA + 13 NADPH -> 7 CO2 + 8 CoA + 6 H2O + Hexadecenoate (n-C16:1) + 13 NADP+ in the cytosol. B-ketoacyl synthetase (n-C16:1), encoded by (bin_151_peg_2109 and bin_151_peg_2595 and bin_151_peg_525) or (bin_151_peg_2109 and bin_151_peg_2312 and bin_151_peg_2595 and bin_151_peg_525).

Genes: bin_151_peg_2676, bin_151_peg_2109, bin_151_peg_2595, bin_151_peg_525, bin_151_peg_2312

Subsystem: Fatty acid synthesis